Cholesterol metabolism in Streptococcus vestibularis F0396
Subsystem of AGORA2 Streptococcus vestibularis F0396, a genome-scale metabolic model of Streptococcus vestibularis F0396, version 2.01. It holds 4 reactions and 2 genes.

1. Dimethylallyltranstransferase, EC 2.5.1.1
   Dimethylallyl diphosphate + Isopentenyl diphosphate => Geranyl diphosphate + Diphosphate  (cytosol)
   Genes: g.3655.peg.1261 and g.3655.peg.1261 and unknown gene and g.3655.peg.1261

2. Geranyltranstransferase, EC 2.5.1.10
   Geranyl diphosphate + Isopentenyl diphosphate => Farnesyl diphosphate + Diphosphate  (cytosol)
   Genes: (g.3655.peg.1261 and unknown gene and g.3655.peg.1261 and g.3655.peg.1261) or g.3655.peg.1261

3. Farnesyltranstransferase, EC 2.5.1.29
   Farnesyl diphosphate + Isopentenyl diphosphate => 2-trans,6-trans,10-trans-geranylgeranyl diphosphate(3-) + Diphosphate  (cytosol)
   Genes: g.3655.peg.1261

4. Farnesyltranstransferase (Trans, Trans, Cis-Geranylgeranyl Diphosphate-Generating), EC 2.5.1.-
   Farnesyl diphosphate + Isopentenyl diphosphate => Diphosphate + trans,trans,cis-Geranylgeranyl diphosphate  (cytosol)
   Genes: g.3655.peg.955